Glycerophospholipid metabolism in Clostridiales bacterium UBA643 (metagenomic species pangenome msp_1293)
Subsystem of Gut microbiome atlas model msp_1293, a genome-scale metabolic model of Clostridiales bacterium UBA643 (metagenomic species pangenome msp_1293). It holds 6 reactions.
The model file names no subsystems; reactions are grouped by the subsystem or pathway that their identifiers have in BiGG, VMH, KEGG or MetaCyc, so a group may be only a fragment of its pathway.

- NADH + H+ + Glycerone-phosphate -> NAD + Glycerol-3-phosphate in the cytosol. sn-Glycerol-3-phosphate:NAD+ 2-oxidoreductase (EC 1.1.1.8, 1.1.1.94, 1.1.1.261), no gene assigned.
- Glycerol-3-phosphate + CDP-diacylglycerol -> CMP + Phosphatidylglycerophosphate in the cytosol. CDPdiacylglycerol:sn-glycerol-3-phosphate 3-phosphatidyltransferase (EC 2.7.8.5), no gene assigned.
- H2O + Glycerophosphocholine -> Glycerol-3-phosphate + Choline in the cytosol. sn-Glycero-3-phosphocholine glycerophosphohydrolase (EC 3.1.4.2, 3.1.4.46), no gene assigned.
- H2O + Glycerophosphoethanolamine -> Glycerol-3-phosphate + Aminoethanol in the cytosol. sn-Glycero-3-phosphoethanolamine glycerophosphohydrolase (EC 3.1.4.2, 3.1.4.46), no gene assigned.
- CTP + Phosphocholine <-> PPi + CDPcholine in the cytosol. CTP:choline-phosphate cytidylyltransferase (EC 2.7.7.15), no gene assigned.
- CDP-diacylglycerol + Phosphatidylglycerol -> CMP + Cardiolipin in the cytosol. rxn06081 (EC 2.7.8.-), no gene assigned.